cl2-1a_transposed_filled_constrained (YahyaFarooqi/AntiGEM): Methionine Metabolism
Organism: Bacillus subtilis subsp. subtilis str. 168
7 reactions and 6 genes.
The model file names no subsystems; reactions are grouped by the subsystem or pathway that their identifiers have in BiGG, VMH, KEGG or MetaCyc, so a group may be only a fragment of its pathway.

1. Cytosine 5 methyltransferase, EC 2.1.1.37
   5-Methylcytosine + S-Adenosyl-L-homocysteine + H+ => S-Adenosyl-L-methionine + Cytosine  (cytosol)
   Genes: mtbP [BSU20250]

2. Homoserine O-succinyltransferase, EC 2.3.1.46
   L-Homoserine + Succinyl-CoA => Coenzyme A + O-Succinyl-L-homoserine  (cytosol)
   Genes: metAA [BSU21910]

3. O succinylhomoserine lyase  H2S, EC 2.5.1.48, 2.5.1.-
   Hydrogen sulfide + O-Succinyl-L-homoserine => L-Homocysteine + Succinate  (cytosol)
   Genes: metI [BSU11870]

4. Cystathionine beta synthase, EC 4.2.1.22
   L-Homocysteine + L-Serine => L-Cystathionine + H2O  (cytosol)
   Genes: mccA [BSU27260]

5. Cystathionine g lyase, EC 4.4.1.1
   L-Cystathionine + H2O => 2-Oxobutanoate + L-Cysteine + Ammonium  (cytosol)
   Genes: mccB [BSU27250]

6. Methionine synthase, EC 2.1.1.13
   5-Methyltetrahydrofolate + L-Homocysteine => H+ + L-Methionine + 5,6,7,8-Tetrahydrofolate  (cytosol)
   Genes: metE [BSU13180]

7. O succinylhomoserine lyase  elimination   reversible, EC 4.2.99.9, 2.5.1.48
   H2O + O-Succinyl-L-homoserine => 2-Oxobutanoate + H+ + Ammonium + Succinate  (cytosol)
   Genes: metI [BSU11870]

Genes: mccB, mccA, mtbP, metAA, metE, metI